One carbon pool by folate in Lactobacillus helveticus
Subsystem of Lactobacillus helveticus strain M92 (Tjmoutinho/Lactobacillus), a genome-scale metabolic model of Lactobacillus helveticus. It holds 11 reactions and 9 genes.
The model file names no subsystems; reactions are grouped by the subsystem or pathway that their identifiers have in BiGG, VMH, KEGG or MetaCyc, so a group may be only a fragment of its pathway.

1. 5-methyltetrahydrofolate:NADP+ oxidoreductase, EC 1.5.1.20
   NADP + 5-Methyltetrahydrofolate ⇌ NADPH + H+ + 5-10-Methylenetetrahydrofolate  (cytosol)
   Genes: 1587_._159_._peg_._269

2. 5,10-methylenetetrahydrofolate:NADP+ oxidoreductase, EC 1.5.1.5
   NADP + 5-10-Methylenetetrahydrofolate ⇌ NADPH + 5-10-Methenyltetrahydrofolate  (cytosol)
   Genes: 1587_._159_._peg_._2181 and 1587_._159_._peg_._2181

3. 5,10-Methenyltetrahydrofolate 5-hydrolase(decyclizing), EC 3.5.4.9
   H2O + 5-10-Methenyltetrahydrofolate ⇌ H+ + 10-Formyltetrahydrofolate  (cytosol)
   Genes: (1587_._159_._peg_._1105 or 1587_._159_._peg_._2253 or 1587_._159_._peg_._303) or (1587_._159_._peg_._2181 and 1587_._159_._peg_._2181)

4. Formate:tetrahydrofolate ligase (ADP-forming), EC 6.3.4.3
   ATP + Formate + Tetrahydrofolate ⇌ ADP + Phosphate + 10-Formyltetrahydrofolate  (cytosol)
   Genes: 1587_._159_._peg_._1105 or 1587_._159_._peg_._2253 or 1587_._159_._peg_._303

5. rxn03005, EC 2.1.2.2
   2 H+ + Tetrahydrofolate + N-Formyl-GAR ⇌ H2O + 5-10-Methenyltetrahydrofolate + GAR  (cytosol)
   Genes: 1587_._159_._peg_._2262

6. S-Aminomethyldihydrolipoylprotein:(6S)-tetrahydrofolate aminomethyltransferase (ammonia-forming), EC 2.1.2.10
   H2O + 5-10-Methenyltetrahydrofolate ⇌ H+ + 5-Formyltetrahydrofolate  (cytosol)
   Genes: 1587_._159_._peg_._2262

7. 5-Formyltetrahydrofolate:L-glutamate N-formiminotransferase, EC 2.1.2.5
   L-Glutamate + 5-Formyltetrahydrofolate ⇌ H+ + Tetrahydrofolate + N-Formyl-L-glutamate  (cytosol)
   Genes: 1587_._159_._peg_._2192

8. 5,6,7,8-Tetrahydrofolate:NADP+ oxidoreductase, EC 1.5.1.3
   NADP + Tetrahydrofolate ⇌ NADPH + H+ + Dihydrofolate  (cytosol)
   Genes: 1587_._159_._peg_._1976

9. Dihydrofolate:NADP+ oxidoreductase, EC 1.5.1.3
   NADP + Dihydrofolate ⇌ NADPH + H+ + Folate  (cytosol)
   Genes: 1587_._159_._peg_._1976

10. 5-Formyltetrahydrofolate cyclo-ligase (ADP-forming), EC 6.3.3.2
   ATP + 5-Formyltetrahydrofolate → ADP + Phosphate + 5-10-Methenyltetrahydrofolate  (cytosol)
   Genes: 1587_._159_._peg_._540

11. 5-methyltetrahydrofolate:NAD+ oxidoreductase, EC 1.5.1.20
   NAD + 5-Methyltetrahydrofolate ⇌ NADH + H+ + 5-10-Methylenetetrahydrofolate  (cytosol)
   Genes: 1587_._159_._peg_._269